Pathway: Metabolic pathways - Mesomycoplasma hyorhinis DBS 1050
KEGG pathway mhv01100
Organism: Mesomycoplasma hyorhinis DBS 1050 (Prokaryotes > Bacteria > Mycoplasmatota > Mesomycoplasma)
Projected from a reference pathway through KEGG orthologs, so not all of it need apply to this organism.
Class: Pathway map

## Glycolysis (Embden-Meyerhof pathway), glucose => pyruvate (module M00001, complete in this genome)
1. alpha-D-Glucose <=> alpha-D-Glucose 6-phosphate. ATP + alpha-D-Glucose <=> ADP + alpha-D-Glucose 6-phosphate (R01786, EC 2.7.1.2). Catalysed by glucokinase: Q453_0186.
2. alpha-D-Glucose 6-phosphate <=> D-Fructose 6-phosphate (R13199, EC 5.3.1.9). Catalysed by glucose-6-phosphate isomerase: pgi (Q453_0686), Q453_0687.
3. D-Fructose 6-phosphate <=> D-Fructose 1,6-bisphosphate. ATP + D-Fructose 6-phosphate <=> ADP + D-Fructose 1,6-bisphosphate (R00756, EC 2.7.1.11). Catalysed by 6-phosphofructokinase 1: pfkA (Q453_0625).
4. D-Fructose 1,6-bisphosphate <=> Glycerone phosphate + D-Glyceraldehyde 3-phosphate (R01068, EC 4.1.2.13). Catalysed by fructose-bisphosphate aldolase, class II: fba (Q453_0104).
5. Glycerone phosphate <=> D-Glyceraldehyde 3-phosphate. D-Glyceraldehyde 3-phosphate <=> Glycerone phosphate (R01015, EC 5.3.1.1). Catalysed by triosephosphate isomerase (TIM): tpiA (Q453_0177).
6. D-Glyceraldehyde 3-phosphate <=> 3-Phospho-D-glyceroyl phosphate. D-Glyceraldehyde 3-phosphate + Orthophosphate + NAD+ <=> 3-Phospho-D-glyceroyl phosphate + NADH + H+ (R01061, EC 1.2.1.12). Catalysed by glyceraldehyde 3-phosphate dehydrogenase (phosphorylating): gap (Q453_0721).
7. 3-Phospho-D-glyceroyl phosphate <=> 3-Phospho-D-glycerate. ATP + 3-Phospho-D-glycerate <=> ADP + 3-Phospho-D-glyceroyl phosphate (R01512, EC 2.7.2.3). Catalysed by phosphoglycerate kinase: pgk (Q453_0490).
8. 3-Phospho-D-glycerate <=> 2-Phospho-D-glycerate. 2-Phospho-D-glycerate <=> 3-Phospho-D-glycerate (R01518, EC 5.4.2.12). Catalysed by 2,3-bisphosphoglycerate-independent phosphoglycerate mutase: gpmI (Q453_0695).
9. 2-Phospho-D-glycerate <=> Phosphoenolpyruvate. 2-Phospho-D-glycerate <=> Phosphoenolpyruvate + H2O (R00658, EC 4.2.1.11). Catalysed by enolase 1/2/3: eno (Q453_0533).
10. Phosphoenolpyruvate <=> Pyruvate. ATP + Pyruvate <=> ADP + Phosphoenolpyruvate (R00200, EC 2.7.1.40). Catalysed by pyruvate kinase: pyk (Q453_0575).

## Phosphate acetyltransferase-acetate kinase pathway, acetyl-CoA => acetate (module M00579, complete in this genome)
1. Acetyl-CoA <=> Acetyl phosphate. Acetyl-CoA + Orthophosphate <=> CoA + Acetyl phosphate (R00230, EC 2.3.1.8). Catalysed by phosphate acetyltransferase: pta (Q453_0310).
2. Acetyl phosphate <=> Acetate. ATP + Acetate <=> ADP + Acetyl phosphate (R00315, EC 2.7.2.1). Catalysed by acetate kinase: ackA (Q453_0309).

## Reductive pentose phosphate cycle (Calvin cycle) (module M00165, partly present)
1. CO2 + D-Ribulose 1,5-bisphosphate <=> 3-Phospho-D-glycerate. Reaction R00024. No gene is listed for this step.
2. 3-Phospho-D-glycerate <=> 3-Phospho-D-glyceroyl phosphate. Reaction R01512 (pgk), as in step 7 of module M00001.
3. 3-Phospho-D-glyceroyl phosphate <=> D-Glyceraldehyde 3-phosphate. Reaction R01061 (gap), as in step 6 of module M00001.
4. D-Glyceraldehyde 3-phosphate <=> Glycerone phosphate. Reaction R01015 (tpiA), as in step 5 of module M00001.
5. D-Glyceraldehyde 3-phosphate + Glycerone phosphate <=> D-Fructose 1,6-bisphosphate. Reaction R01068 (fba), as in step 4 of module M00001.
6. D-Fructose 1,6-bisphosphate <=> D-Fructose 6-phosphate. Reaction R00762. No gene is listed for this step.
7. D-Fructose 6-phosphate + D-Glyceraldehyde 3-phosphate <=> D-Erythrose 4-phosphate + D-Xylulose 5-phosphate (R01067, EC 2.2.1.1). Catalysed by transketolase: tkt (Q453_0238).
8. D-Erythrose 4-phosphate + Glycerone phosphate <=> Sedoheptulose 1,7-bisphosphate. Sedoheptulose 1,7-bisphosphate <=> Glycerone phosphate + D-Erythrose 4-phosphate (R01829, EC 4.1.2.13). Catalysed by fructose-bisphosphate aldolase, class II: fba.
9. From the product of step 7: D-Erythrose 4-phosphate + D-Fructose 6-phosphate <=> Sedoheptulose 7-phosphate + D-Glyceraldehyde 3-phosphate. Reaction R08575. No gene is listed for this step.
10. From the product of step 8: Sedoheptulose 1,7-bisphosphate <=> Sedoheptulose 7-phosphate. Reaction R01845. No gene is listed for this step.
11. Sedoheptulose 7-phosphate + D-Glyceraldehyde 3-phosphate <=> D-Ribose 5-phosphate + D-Xylulose 5-phosphate (R01641, EC 2.2.1.1). Catalysed by transketolase: tkt.
12. D-Ribose 5-phosphate <=> D-Ribulose 5-phosphate (R01056, EC 5.3.1.6). Catalysed by ribose 5-phosphate isomerase B: rpiB (Q453_0748).
13. From the product of step 11: D-Xylulose 5-phosphate <=> D-Ribulose 5-phosphate. D-Ribulose 5-phosphate <=> D-Xylulose 5-phosphate (R01529, EC 5.1.3.1). Catalysed by ribulose-phosphate 3-epimerase: rpe (Q453_0469).
14. D-Ribulose 5-phosphate <=> D-Ribulose 1,5-bisphosphate. Reaction R01523. No gene is listed for this step.

## Deoxyribonucleotide biosynthesis, ADP/GDP/CDP/UDP => dATP/dGTP/dCTP/dUTP (module M00053, partly present)
1. ADP <=> dADP. dADP + Thioredoxin disulfide + H2O <=> Thioredoxin + ADP (R02017, EC 1.17.4.1). Catalysed by ribonucleoside-diphosphate reductase alpha chain: nrdE (Q453_0775); ribonucleoside-diphosphate reductase beta chain: nrdF (Q453_0773).
2. dADP <=> dATP. Reaction R01137. No gene is listed for this step.
3. New starting compound: GDP <=> dGDP. dGDP + Thioredoxin disulfide + H2O <=> GDP + Thioredoxin (R02019, EC 1.17.4.1). Catalysed by ribonucleoside-diphosphate reductase alpha chain: nrdE; ribonucleoside-diphosphate reductase beta chain: nrdF.
4. dGDP <=> dGTP. Reaction R01857. No gene is listed for this step.
5. New starting compound: CDP <=> dCDP. dCDP + Thioredoxin disulfide + H2O <=> Thioredoxin + CDP (R02024, EC 1.17.4.1). Catalysed by ribonucleoside-diphosphate reductase alpha chain: nrdE; ribonucleoside-diphosphate reductase beta chain: nrdF.
6. dCDP <=> dCTP. Reaction R02326. No gene is listed for this step.
7. New starting compound: UDP <=> dUDP. dUDP + Thioredoxin disulfide + H2O <=> Thioredoxin + UDP (R02018, EC 1.17.4.1). Catalysed by ribonucleoside-diphosphate reductase alpha chain: nrdE; ribonucleoside-diphosphate reductase beta chain: nrdF.
8. dUDP <=> dUTP. Reaction R02331. No gene is listed for this step.

## Ascorbate degradation, ascorbate => D-xylulose-5P (module M00550, partly present)
1. Ascorbate <=> L-Ascorbate 6-phosphate. Protein N(pi)-phospho-L-histidine + Ascorbate <=> Protein histidine + L-Ascorbate 6-phosphate (R07671, EC 2.7.1.194). Catalysed by ascorbate PTS system EIIA or EIIAB component: ulaC (Q453_0519); ascorbate PTS system EIIB component: ulaB (Q453_0520); ascorbate PTS system EIIC component: ulaA (Q453_0521).
2. L-Ascorbate 6-phosphate <=> 3-Dehydro-L-gulonate 6-phosphate. Reaction R07677. No gene is listed for this step.
3. 3-Dehydro-L-gulonate 6-phosphate <=> L-Xylulose 5-phosphate. 3-Dehydro-L-gulonate 6-phosphate + H+ <=> L-Xylulose 5-phosphate + CO2 (R07125, EC 4.1.1.85). Catalysed by 3-dehydro-L-gulonate-6-phosphate decarboxylase: Q453_0518.
4. L-Xylulose 5-phosphate <=> L-Ribulose 5-phosphate. L-Ribulose 5-phosphate <=> L-Xylulose 5-phosphate (R03244, EC 5.1.3.22). Catalysed by L-ribulose-5-phosphate 3-epimerase: sgaU (Q453_0517).
5. L-Ribulose 5-phosphate <=> D-Xylulose 5-phosphate (R05850, EC 5.1.3.4). Catalysed by L-ribulose-5-phosphate 4-epimerase: araD (Q453_0516).

## Pyrimidine ribonucleotide biosynthesis, UMP => UDP/UTP,CDP/CTP (module M00052, partly present)
1. UMP <=> UDP. ATP + UMP <=> ADP + UDP (R00158, EC 2.7.4.22). Catalysed by uridylate kinase: pyrH (Q453_0692).
2. UDP <=> UTP. Reaction R00156. No gene is listed for this step.
3. UTP <=> CTP. ATP + UTP + Ammonia <=> ADP + Orthophosphate + CTP (R00571, EC 6.3.4.2). Catalysed by CTP synthase: pyrG (Q453_0342). Alternatively: ATP + UTP + L-Glutamine + H2O <=> ADP + Orthophosphate + CTP + L-Glutamate (R00573, EC 6.3.4.2). Catalysed by CTP synthase: pyrG.
4. CTP <=> CDP. Reaction R00570. No gene is listed for this step.

## Pyrimidine deoxyribonucleotide biosynthesis, UDP => dTTP (module M00938, partly present)
1. UDP <=> dUDP. Reaction R02018 (nrdE, nrdF), as in step 7 of module M00053.
2. dUDP <=> dUTP. Reaction R02331. No gene is listed for this step.
3. dUTP <=> dUMP. Reaction R02100. No gene is listed for this step.
4. dUMP <=> dTMP. dUMP + 5,10-Methylenetetrahydrofolate <=> Dihydrofolate + dTMP (R02101, EC 2.1.1.45). Catalysed by thymidylate synthase: thyA (Q453_0772).
5. dTMP <=> dTDP. ATP + dTMP <=> ADP + dTDP (R02094, EC 2.7.4.9). Catalysed by dTMP kinase: tmk (Q453_0116).
6. dTDP <=> dTTP. Reaction R02093. No gene is listed for this step.

## Methionine degradation (module M00035, partly present)
1. L-Methionine <=> S-Adenosyl-L-methionine. Orthophosphate + Diphosphate + S-Adenosyl-L-methionine <=> ATP + L-Methionine + H2O (R00177, EC 2.5.1.6). Catalysed by S-adenosylmethionine synthetase: metK (Q453_0364).
2. S-Adenosyl-L-methionine <=> S-Adenosyl-L-homocysteine. S-Adenosyl-L-methionine + DNA cytosine <=> S-Adenosyl-L-homocysteine + 5-Methylcytosine in DNA (R04858, EC 2.1.1.37). Catalysed by DNA (cytosine-5)-methyltransferase 1: Q453_0417.
3. S-Adenosyl-L-homocysteine <=> L-Homocysteine. Reaction R00192. No gene is listed for this step.
4. L-Serine + L-Homocysteine <=> L-Cystathionine. Reaction R01290. No gene is listed for this step.

## Further reactions
* GTP <=> Formamidopyrimidine nucleoside triphosphate. GTP + H2O <=> Formamidopyrimidine nucleoside triphosphate (R00428, EC 3.5.4.16). Catalysed by GTP cyclohydrolase I: Q453_0453.
* Formamidopyrimidine nucleoside triphosphate <=> 2,5-Diaminopyrimidine nucleoside triphosphate. Formamidopyrimidine nucleoside triphosphate + H2O <=> 2,5-Diaminopyrimidine nucleoside triphosphate + Formate (R05046, EC 3.5.4.16). Catalysed by GTP cyclohydrolase I: Q453_0453.
* 2,5-Diaminopyrimidine nucleoside triphosphate <=> 2,5-Diamino-6-(5'-triphosphoryl-3',4'-trihydroxy-2'-oxopentyl)-amino-4-oxopyrimidine (R05048, EC 3.5.4.16). Catalysed by GTP cyclohydrolase I: Q453_0453.
* 2,5-Diamino-6-(5'-triphosphoryl-3',4'-trihydroxy-2'-oxopentyl)-amino-4-oxopyrimidine <=> 7,8-Dihydroneopterin 3'-triphosphate. 7,8-Dihydroneopterin 3'-triphosphate + H2O <=> 2,5-Diamino-6-(5'-triphosphoryl-3',4'-trihydroxy-2'-oxopentyl)-amino-4-oxopyrimidine (R04639, EC 3.5.4.16). Catalysed by GTP cyclohydrolase I: Q453_0453.
* 5'-Methylthioadenosine <=> 5-Methylthio-D-ribose. 5'-Methylthioadenosine + H2O <=> Adenine + 5-Methylthio-D-ribose (R01401, EC 3.2.2.9). Catalysed by adenosylhomocysteine nucleosidase: pfs (Q453_0316).
* Glycine <=> L-Serine. 5,10-Methylenetetrahydrofolate + Glycine + H2O <=> Tetrahydrofolate + L-Serine (R00945, EC 2.1.2.1). Catalysed by glycine hydroxymethyltransferase: glyA (Q453_0179).
* alpha-D-Glucose 6-phosphate <=> beta-D-Glucose 6-phosphate (R02739, EC 5.3.1.9). Catalysed by glucose-6-phosphate isomerase: pgi, Q453_0687.
* L-Glutamate <=> L-Glutamyl-tRNA(Glu). tRNA(Glu) + L-Glutamate + ATP <=> L-Glutamyl-tRNA(Glu) + Diphosphate + AMP (R05578, EC 6.1.1.17). Catalysed by glutamyl-tRNA synthetase: gltX (Q453_0287).
* Glycine <=> Ammonia. Glycine + Tetrahydrofolate + NAD+ <=> 5,10-Methylenetetrahydrofolate + Ammonia + CO2 + NADH + H+ (R01221, EC 1.4.1.27). Catalysed by dihydrolipoyl dehydrogenase: Q453_0009, lpdA (Q453_0584).
* Uridine <=> alpha-D-Ribose 1-phosphate. Uridine + Orthophosphate <=> Uracil + alpha-D-Ribose 1-phosphate (R01876, EC 2.4.2.2). Catalysed by pyrimidine-nucleoside phosphorylase: pdp (Q453_0654).
* Guanosine <=> alpha-D-Ribose 1-phosphate. Guanosine + Orthophosphate <=> Guanine + alpha-D-Ribose 1-phosphate (R02147, EC 2.4.2.1). Catalysed by purine-nucleoside phosphorylase: deoD (Q453_0655).
* 5-Amino-6-(5'-phospho-D-ribitylamino)uracil <=> 5-Amino-6-(1-D-ribitylamino)uracil. 5-Amino-6-(5'-phospho-D-ribitylamino)uracil + H2O <=> 5-Amino-6-(1-D-ribitylamino)uracil + Orthophosphate (R07280, EC 3.1.3.104). Catalysed by 5-amino-6-(5-phospho-D-ribitylamino)uracil phosphatase: Q453_0314.
* Riboflavin <=> FMN. ATP + Riboflavin <=> ADP + FMN (R00549, EC 2.7.1.26). Catalysed by riboflavin kinase / FMN adenylyltransferase: Q453_0611.
* FMN <=> FAD. ATP + FMN <=> Diphosphate + FAD (R00161, EC 2.7.7.2). Catalysed by riboflavin kinase / FMN adenylyltransferase: Q453_0611.
* Nicotinate D-ribonucleotide <=> Deamino-NAD+. ATP + Nicotinate D-ribonucleotide <=> Diphosphate + Deamino-NAD+ (R03005, EC 2.7.7.18). Catalysed by nicotinate-nucleotide adenylyltransferase: nadD (Q453_0315).
* Deamino-NAD+ <=> NAD+. ATP + Deamino-NAD+ + Ammonia <=> AMP + Diphosphate + NAD+ (R00189, EC 6.3.1.5). Catalysed by NAD+ synthase: nadE (Q453_0579).
* Enzyme N6-(dihydrolipoyl)lysine <=> Enzyme N6-(lipoyl)lysine. Enzyme N6-(dihydrolipoyl)lysine + NAD+ <=> Enzyme N6-(lipoyl)lysine + NADH + H+ (R07618, EC 1.8.1.4). Catalysed by dihydrolipoyl dehydrogenase: Q453_0009, lpdA.
* D-Fructose 6-phosphate <=> D-Mannose 6-phosphate. D-Mannose 6-phosphate <=> D-Fructose 6-phosphate (R00772, EC 5.3.1.8). Catalysed by mannose-6-phosphate isomerase: manA (Q453_0580).
* Anthraniloyl-CoA <=> 2-Methylquinolin-4-ol. Anthraniloyl-CoA + 2 Malonyl-CoA <=> 2-Methylquinolin-4-ol + 3 CO2 + 3 CoA (R12049, EC 2.3.1.-). Catalysed by acyl carrier protein: acpP (Q453_0405).
* Inosine <=> Hypoxanthine. Inosine + Orthophosphate <=> Hypoxanthine + alpha-D-Ribose 1-phosphate (R01863, EC 2.4.2.1). Catalysed by purine-nucleoside phosphorylase: deoD.
* Thiamin monophosphate <=> Thiamine. Thiamin monophosphate + H2O <=> Thiamine + Orthophosphate (R02135, EC 3.1.3.100). Catalysed by ribosome biogenesis GTPase / thiamine phosphate phosphatase: rsgA (Q453_0470).
* S-Adenosyl-L-homocysteine <=> S-Ribosyl-L-homocysteine. S-Adenosyl-L-homocysteine + H2O <=> S-Ribosyl-L-homocysteine + Adenine (R00194, EC 3.2.2.9). Catalysed by adenosylhomocysteine nucleosidase: pfs.
* AMP <=> ADP. ATP + AMP <=> 2 ADP (R00127, EC 2.7.4.3). Catalysed by adenylate kinase: adk (Q453_0429).
* GMP <=> GDP. ATP + GMP <=> ADP + GDP (R00332, EC 2.7.4.8). Catalysed by guanylate kinase: gmk (Q453_0472).
* Dihydrolipoylprotein <=> Lipoylprotein. Dihydrolipoylprotein + NAD+ <=> Lipoylprotein + NADH + H+ (R03815, EC 1.8.1.4). Catalysed by dihydrolipoyl dehydrogenase: Q453_0009, lpdA.
* 1-Acyl-sn-glycerol 3-phosphate <=> Phosphatidate. Phosphatidate + CoA <=> 1-Acyl-sn-glycerol 3-phosphate + Acyl-CoA (R02241, EC 2.3.1.51). Catalysed by 1-acyl-sn-glycerol-3-phosphate acyltransferase: plsC (Q453_0462).
* Phosphatidate <=> CDP-diacylglycerol. CTP + Phosphatidate <=> Diphosphate + CDP-diacylglycerol (R01799, EC 2.7.7.41). Catalysed by phosphatidate cytidylyltransferase: Q453_0690.
* Starch <=> D-Glucose 1-phosphate. Starch + Orthophosphate <=> Amylose + D-Glucose 1-phosphate (R02111, EC 2.4.1.1). Catalysed by pullulanase: pulA (Q453_0213).
* D-Ribose 5-phosphate <=> 5-Phospho-alpha-D-ribose 1-diphosphate. ATP + D-Ribose 5-phosphate <=> AMP + 5-Phospho-alpha-D-ribose 1-diphosphate (R01049, EC 2.7.6.1). Catalysed by ribose-phosphate pyrophosphokinase: prs (Q453_0129).
* 2-Oxoadipate <=> Glutaryl-CoA. 2-Oxoadipate + CoA + NAD+ <=> Glutaryl-CoA + CO2 + NADH + H+ (R01933, EC 1.2.1.-). Catalysed by dihydrolipoyl dehydrogenase: Q453_0009, lpdA.
* Octanoic acid <=> [Lipoyl-carrier protein E2]-N6-octanoyl-L-lysine. ATP + Octanoic acid + Lipoyl-carrier protein E2 <=> [Lipoyl-carrier protein E2]-N6-octanoyl-L-lysine + AMP + Diphosphate (R12429, EC 6.3.1.20). Catalysed by lipoate---protein ligase: lplA (Q453_0110), Q453_0333.
* CoA <=> Acyl-carrier protein. CoA + Apo-[acyl-carrier protein] <=> Adenosine 3',5'-bisphosphate + Acyl-carrier protein (R01625, EC 2.7.8.7). Catalysed by holo-[acyl-carrier protein] synthase: acpS (Q453_0461).
* Propanoyl-CoA <=> Propanoyl phosphate. Propanoyl-CoA + Orthophosphate <=> Propanoyl phosphate + CoA (R00921, EC 2.3.1.8). Catalysed by phosphate acetyltransferase: pta.
* Pyruvate <=> Acetyl-CoA. Pyruvate + CoA + NAD+ <=> Acetyl-CoA + CO2 + NADH + H+ (R00209, EC 1.2.1.104). Catalysed by pyruvate dehydrogenase E1 component subunit alpha: pdhA (Q453_0587); pyruvate dehydrogenase E1 component subunit beta: pdhB (Q453_0586); dihydrolipoyl dehydrogenase: Q453_0009, lpdA; pyruvate dehydrogenase E2 component (dihydrolipoyllysine-residue acetyltransferase): pdhC (Q453_0585).
* Phosphoenolpyruvate <=> Pyruvate. Nucleoside triphosphate + Pyruvate <=> NDP + Phosphoenolpyruvate (R02320, EC 2.7.1.40). Catalysed by pyruvate kinase: pyk.
* 2-Oxoglutarate <=> Succinyl-CoA. 2-Oxoglutarate + CoA + NAD+ <=> Succinyl-CoA + CO2 + NADH + H+ (R08549, EC 1.2.1.105). Catalysed by dihydrolipoyl dehydrogenase: Q453_0009, lpdA.
* GDP <=> GTP. GTP + Pyruvate <=> GDP + Phosphoenolpyruvate (R00430, EC 2.7.1.40). Catalysed by pyruvate kinase: pyk.
* Guanine <=> GMP. GMP + Diphosphate <=> Guanine + 5-Phospho-alpha-D-ribose 1-diphosphate (R01229, EC 2.4.2.8). Catalysed by hypoxanthine phosphoribosyltransferase: hpt (Q453_0119).
* Xanthine <=> Xanthosine 5'-phosphate. Xanthosine 5'-phosphate + Diphosphate <=> Xanthine + 5-Phospho-alpha-D-ribose 1-diphosphate (R02142, EC 2.4.2.8). Catalysed by hypoxanthine phosphoribosyltransferase: hpt.
* Xanthosine <=> Xanthine. Xanthosine + Orthophosphate <=> Xanthine + alpha-D-Ribose 1-phosphate (R02297, EC 2.4.2.1). Catalysed by purine-nucleoside phosphorylase: deoD.
* Deoxyguanosine <=> Guanine. Deoxyguanosine + Orthophosphate <=> Guanine + 2-Deoxy-D-ribose 1-phosphate (R01969, EC 2.4.2.1). Catalysed by purine-nucleoside phosphorylase: deoD.
* Adenosine <=> Adenine. Adenosine + Orthophosphate <=> Adenine + alpha-D-Ribose 1-phosphate (R01561, EC 2.4.2.1). Catalysed by purine-nucleoside phosphorylase: deoD.
* AMP <=> Adenine. AMP + Diphosphate <=> Adenine + 5-Phospho-alpha-D-ribose 1-diphosphate (R00190, EC 2.4.2.7). Catalysed by adenine phosphoribosyltransferase: apt (Q453_0599).
* dATP <=> dADP. dATP + Pyruvate <=> dADP + Phosphoenolpyruvate (R01138, EC 2.7.1.40). Catalysed by pyruvate kinase: pyk.
* dADP <=> dAMP. ATP + dAMP <=> ADP + dADP (R01547, EC 2.7.4.3). Catalysed by adenylate kinase: adk.
* Deoxyadenosine <=> Adenine. Deoxyadenosine + Orthophosphate <=> Adenine + 2-Deoxy-D-ribose 1-phosphate (R02557, EC 2.4.2.1). Catalysed by purine-nucleoside phosphorylase: deoD.
* 1-(5'-Phosphoribosyl)-5-amino-4-imidazolecarboxamide <=> 5-Amino-4-imidazolecarboxyamide. 1-(5'-Phosphoribosyl)-5-amino-4-imidazolecarboxamide + Diphosphate <=> 5-Amino-4-imidazolecarboxyamide + 5-Phospho-alpha-D-ribose 1-diphosphate (R04378, EC 2.4.2.7). Catalysed by adenine phosphoribosyltransferase: apt.
* Hypoxanthine <=> Deoxyinosine. Deoxyinosine + Orthophosphate <=> Hypoxanthine + 2-Deoxy-D-ribose 1-phosphate (R02748, EC 2.4.2.1). Catalysed by purine-nucleoside phosphorylase: deoD.
* IMP <=> Hypoxanthine. IMP + Diphosphate <=> Hypoxanthine + 5-Phospho-alpha-D-ribose 1-diphosphate (R01132, EC 2.4.2.8). Catalysed by hypoxanthine phosphoribosyltransferase: hpt.
* D-Fructose 1-phosphate <=> Glycerone phosphate. D-Fructose 1-phosphate <=> Glycerone phosphate + D-Glyceraldehyde (R02568, EC 4.1.2.13). Catalysed by fructose-bisphosphate aldolase, class II: fba.
* D-Fructose 1-phosphate <=> D-Fructose 1,6-bisphosphate. ATP + D-Fructose 1-phosphate <=> ADP + D-Fructose 1,6-bisphosphate (R13203, EC 2.7.1.56). Catalysed by 1-phosphofructokinase: pfkB (Q453_0581).
* D-Fructose <=> D-Fructose 1-phosphate. Protein N(pi)-phospho-L-histidine + D-Fructose <=> Protein histidine + D-Fructose 1-phosphate (R03232, EC 2.7.1.202). Catalysed by fructose PTS system EIIBC or EIIC component: fruA (Q453_0385).
* beta-D-Glucose <=> beta-D-Glucose 6-phosphate. ATP + beta-D-Glucose <=> ADP + beta-D-Glucose 6-phosphate (R01600, EC 2.7.1.2). Catalysed by glucokinase: Q453_0186.
* alpha-D-Glucose <=> Dextrin. Dextrin + H2O <=> D-Glucose + Dextrin (R01791, EC 3.2.1.10). Catalysed by oligo-1,6-glucosidase: malL (Q453_0212).
* Cytidine <=> Uridine. Cytidine + H2O <=> Uridine + Ammonia (R01878, EC 3.5.4.5). Catalysed by cytidine deaminase: cdd (Q453_0297).
* Cytidine <=> Cytosine. Cytidine + Orthophosphate <=> Cytosine + alpha-D-Ribose 1-phosphate (R02296, EC 2.4.2.2). Catalysed by pyrimidine-nucleoside phosphorylase: pdp.
* CDP <=> CMP. ATP + CMP <=> ADP + CDP (R00512, EC 2.7.4.25). Catalysed by CMP/dCMP kinase: cmk (Q453_0076).
* dUDP <=> dUMP. ATP + dUMP <=> ADP + dUDP (R02098, EC 2.7.4.9). Catalysed by dTMP kinase: tmk.
* dUMP <=> dCMP. dCMP + H2O <=> dUMP + Ammonia (R01663, EC 3.5.4.12). Catalysed by dCMP deaminase: Q453_0658.
* L-Serine <=> 5,10-Methylenetetrahydromethanopterin. L-Serine + 5,6,7,8-Tetrahydromethanopterin <=> 5,10-Methylenetetrahydromethanopterin + Glycine + H2O (R09099, EC 2.1.2.1). Catalysed by glycine hydroxymethyltransferase: glyA.
* alpha-D-Ribose 1-phosphate <=> D-Ribose 5-phosphate (R01057, EC 5.4.2.7). Catalysed by phosphopentomutase: deoB (Q453_0301).
* UMP <=> Uracil. UMP + Diphosphate <=> Uracil + 5-Phospho-alpha-D-ribose 1-diphosphate (R00966, EC 2.4.2.9). Catalysed by uracil phosphoribosyltransferase: upp (Q453_0652).
* Thiamin diphosphate <=> Thiamin monophosphate. Thiamin diphosphate + H2O <=> Thiamin monophosphate + Orthophosphate (R00615, EC 3.6.1.-). Catalysed by ribosome biogenesis GTPase / thiamine phosphate phosphatase: rsgA.
* Thiamin diphosphate <=> Thiamin triphosphate. Thiamin diphosphate + ADP <=> Thiamin triphosphate + AMP (R11319, EC 2.7.4.3). Catalysed by adenylate kinase: adk.
* Sucrose <=> D-Glucose + D-Fructose. Sucrose + H2O <=> D-Fructose + D-Glucose (R00801, EC 3.2.1.10). Catalysed by oligo-1,6-glucosidase: malL.
* Nicotinate D-ribonucleotide <=> Nicotinate. Nicotinate D-ribonucleotide + Diphosphate + ADP + Orthophosphate <=> Nicotinate + 5-Phospho-alpha-D-ribose 1-diphosphate + ATP + H2O + H+ (R01724, EC 6.3.4.21). Catalysed by nicotinate phosphoribosyltransferase: pncB (Q453_0268).
* Nicotinate D-ribonucleoside <=> Nicotinate. Nicotinate D-ribonucleoside + Orthophosphate <=> Nicotinate + alpha-D-Ribose 1-phosphate + H+ (R02295, EC 2.4.2.1). Catalysed by purine-nucleoside phosphorylase: deoD.
* dGDP <=> dGTP. dGTP + Pyruvate <=> dGDP + Phosphoenolpyruvate (R01858, EC 2.7.1.40). Catalysed by pyruvate kinase: pyk.
* dGDP <=> dGMP. ATP + dGMP <=> ADP + dGDP (R02090, EC 2.7.4.8). Catalysed by guanylate kinase: gmk.
* dCDP <=> dCMP. ATP + dCMP <=> ADP + dCDP (R01665, EC 2.7.4.25). Catalysed by CMP/dCMP kinase: cmk.
* Thymine <=> Thymidine. Thymidine + Orthophosphate <=> Thymine + 2-Deoxy-D-ribose 1-phosphate (R01570, EC 2.4.2.2). Catalysed by pyrimidine-nucleoside phosphorylase: pdp.
* Thymidine <=> dTMP. ATP + Thymidine <=> ADP + dTMP (R01567, EC 2.7.1.21). Catalysed by thymidine kinase: tdk (Q453_0710).
* Starch <=> Dextrin. Starch <=> Dextrin + Maltose (R02112, EC 3.2.1.1). Catalysed by alpha-amylase: amyC (Q453_0634).
* Maltodextrin <=> Maltose. Maltodextrin + H2O <=> Maltose (R11262, EC 3.2.1.1). Catalysed by alpha-amylase: amyC.
* Propanoate <=> Propanoyl phosphate. ATP + Propanoate <=> ADP + Propanoyl phosphate (R01353, EC 2.7.2.1). Catalysed by acetate kinase: ackA.
* D-Tagatose 6-phosphate <=> D-Tagatose 1,6-bisphosphate. D-Tagatose 6-phosphate + ATP <=> D-Tagatose 1,6-bisphosphate + ADP (R03236, EC 2.7.1.11). Catalysed by 6-phosphofructokinase 1: pfkA.
* D-Tagatose 6-phosphate <=> D-Tagatose 1,6-bisphosphate. CTP + D-Tagatose 6-phosphate <=> CDP + D-Tagatose 1,6-bisphosphate (R03237, EC 2.7.1.11). Catalysed by 6-phosphofructokinase 1: pfkA.
* D-Tagatose 6-phosphate <=> D-Tagatose 1,6-bisphosphate. UTP + D-Tagatose 6-phosphate <=> UDP + D-Tagatose 1,6-bisphosphate (R03238, EC 2.7.1.11). Catalysed by 6-phosphofructokinase 1: pfkA.
* D-Tagatose 6-phosphate <=> D-Tagatose 1,6-bisphosphate. ITP + D-Tagatose 6-phosphate <=> IDP + D-Tagatose 1,6-bisphosphate (R03239, EC 2.7.1.11). Catalysed by 6-phosphofructokinase 1: pfkA.
* 3'-Phosphoadenylyl sulfate <=> Adenylyl sulfate. 3'-Phosphoadenylyl sulfate + H2O <=> Adenylyl sulfate + Orthophosphate (R00508, EC 3.1.3.7). Catalysed by bifunctional oligoribonuclease and PAP phosphatase NrnA: Q453_0007.
* sn-Glycerol 3-phosphate <=> Glycerone phosphate. sn-Glycerol 3-phosphate + NAD+ <=> Glycerone phosphate + NADH + H+ (R00842, EC 1.1.1.94). Catalysed by glycerol-3-phosphate dehydrogenase (NAD(P)+): gpsA (Q453_0254).
* sn-Glycerol 3-phosphate <=> Glycerone phosphate. sn-Glycerol 3-phosphate + NADP+ <=> Glycerone phosphate + NADPH + H+ (R00844, EC 1.1.1.94). Catalysed by glycerol-3-phosphate dehydrogenase (NAD(P)+): gpsA.
* sn-Glycerol 3-phosphate <=> 1-Acyl-sn-glycerol 3-phosphate. Acyl phosphate + sn-Glycerol 3-phosphate <=> 1-Acyl-sn-glycerol 3-phosphate + Orthophosphate (R12241, EC 2.3.1.275). Catalysed by acyl phosphate:glycerol-3-phosphate acyltransferase: plsY (Q453_0483).
* CDP-diacylglycerol <=> Phosphatidylglycerophosphate. CDP-diacylglycerol + sn-Glycerol 3-phosphate <=> CMP + Phosphatidylglycerophosphate (R01801, EC 2.7.8.5). Catalysed by CDP-diacylglycerol---glycerol-3-phosphate 3-phosphatidyltransferase: pgsA (Q453_0325).
* Cardiolipin <=> Phosphatidylglycerol. 2 Phosphatidylglycerol <=> Cardiolipin + Glycerol (R07390, EC 2.7.8.-). Catalysed by cardiolipin synthase A/B: cls (Q453_0412).
* D-Glucose 6-phosphate <=> D-Glucose. ATP + D-Glucose <=> ADP + D-Glucose 6-phosphate (R00299, EC 2.7.1.2). Catalysed by glucokinase: Q453_0186.
* D-Glucose 6-phosphate <=> D-Fructose 6-phosphate (R00771, EC 5.3.1.9). Catalysed by glucose-6-phosphate isomerase: pgi, Q453_0687.
* Cys-Gly <=> Glycine + L-Cysteine. Cys-Gly + H2O <=> L-Cysteine + Glycine (R00899, EC 3.4.11.1). Catalysed by leucyl aminopeptidase: pepB (Q453_0036).
* R-S-Cysteinylglycine <=> S-Substituted L-cysteine. R-S-Cysteinylglycine + H2O <=> S-Substituted L-cysteine + Glycine (R04951, EC 3.4.11.1). Catalysed by leucyl aminopeptidase: pepB.
* L-Asparagine <=> L-Aspartate. ATP + L-Aspartate + Ammonia <=> AMP + Diphosphate + L-Asparagine (R00483, EC 6.3.1.1). Catalysed by aspartate--ammonia ligase: asnA (Q453_0139).
* D-Mannitol 1-phosphate <=> D-Fructose 6-phosphate. D-Mannitol 1-phosphate + NAD+ <=> D-Fructose 6-phosphate + NADH + H+ (R00758, EC 1.1.1.17). Catalysed by mannitol-1-phosphate 5-dehydrogenase: mtlD (Q453_0194).
* Nicotinamide-beta-riboside <=> Nicotinamide. Nicotinamide-beta-riboside + Orthophosphate <=> Nicotinamide + alpha-D-Ribose 1-phosphate (R02294, EC 2.4.2.1). Catalysed by purine-nucleoside phosphorylase: deoD.
* Nicotinamide D-ribonucleotide <=> NAD+. ATP + Nicotinamide D-ribonucleotide <=> Diphosphate + NAD+ (R00137, EC 2.7.7.18). Catalysed by nicotinate-nucleotide adenylyltransferase: nadD.
* Deoxycytidine <=> Deoxyuridine. Deoxycytidine + H2O <=> Deoxyuridine + Ammonia (R02485, EC 3.5.4.5). Catalysed by cytidine deaminase: cdd.
* Deoxyuridine <=> dUMP. ATP + Deoxyuridine <=> ADP + dUMP (R02099, EC 2.7.1.21). Catalysed by thymidine kinase: tdk.
* Deoxyuridine <=> Uracil. Deoxyuridine + Orthophosphate <=> Uracil + 2-Deoxy-D-ribose 1-phosphate (R02484, EC 2.4.2.2, 2.4.2.1). Catalysed by pyrimidine-nucleoside phosphorylase: pdp; purine-nucleoside phosphorylase: deoD.
* Mannitol <=> D-Mannitol 1-phosphate. Protein N(pi)-phospho-L-histidine + Mannitol <=> Protein histidine + D-Mannitol 1-phosphate (R02704, EC 2.7.1.197). Catalysed by mannitol PTS system EIIA component: mtlF (Q453_0193).
* beta-D-Fructose 6-phosphate <=> alpha-D-Glucose 6-phosphate. alpha-D-Glucose 6-phosphate <=> beta-D-Fructose 6-phosphate (R02740, EC 5.3.1.9). Catalysed by glucose-6-phosphate isomerase: pgi, Q453_0687.
* 2-Deoxy-D-ribose 1-phosphate <=> 2-Deoxy-D-ribose 5-phosphate (R02749, EC 5.4.2.7). Catalysed by phosphopentomutase: deoB.
* 2-Deoxy-D-ribose 5-phosphate <=> D-Glyceraldehyde 3-phosphate. 2-Deoxy-D-ribose 5-phosphate <=> D-Glyceraldehyde 3-phosphate + Acetaldehyde (R01066, EC 4.1.2.4). Catalysed by deoxyribose-phosphate aldolase: deoC (Q453_0653).
* 2',3'-Cyclic AMP <=> 3'-AMP. 2',3'-Cyclic AMP + H2O <=> 3'-AMP (R03537, EC 3.1.4.16). Catalysed by 2',3'-cyclic-nucleotide 2'-phosphodiesterase: Q453_0369.
* 2',3'-Cyclic UMP <=> 3'-UMP. 2',3'-Cyclic UMP + H2O <=> 3'-UMP (R03538, EC 3.1.4.16). Catalysed by 2',3'-cyclic-nucleotide 2'-phosphodiesterase: Q453_0369.
* D-Allose 6-phosphate <=> D-Allulose 6-phosphate (R09030, EC 5.3.1.6). Catalysed by ribose 5-phosphate isomerase B: rpiB.
* L-Selenocysteine <=> L-Alanine + Hydrogen selenide. L-Selenocysteine + Reduced acceptor <=> Hydrogen selenide + L-Alanine + Acceptor (R03599, EC 4.4.1.16). Catalysed by cysteine desulfurase / selenocysteine lyase: Q453_0305.
* Glutaminyl-tRNA <=> L-Glutamyl-tRNA(Gln). Glutaminyl-tRNA + L-Glutamate + Orthophosphate + ADP <=> L-Glutamyl-tRNA(Gln) + L-Glutamine + ATP + H2O (R03905, EC 6.3.5.7). Catalysed by aspartyl-tRNA(Asn)/glutamyl-tRNA(Gln) amidotransferase subunit A: gatA (Q453_0663); aspartyl-tRNA(Asn)/glutamyl-tRNA(Gln) amidotransferase subunit B: gatB (Q453_0664).
* 2',3'-Cyclic CMP <=> 3'-CMP. 2',3'-Cyclic CMP + H2O <=> 3'-CMP (R03929, EC 3.1.4.16). Catalysed by 2',3'-cyclic-nucleotide 2'-phosphodiesterase: Q453_0369.
* L-Selenomethionine <=> Selenomethionyl-tRNA(Met). ATP + L-Selenomethionine + tRNA(Met) <=> AMP + Diphosphate + Selenomethionyl-tRNA(Met) (R04773, EC 6.1.1.10). Catalysed by methionyl-tRNA synthetase: metG (Q453_0271).
* 2',3'-Cyclic GMP <=> Guanosine 3'-phosphate. 2',3'-Cyclic GMP + H2O <=> Guanosine 3'-phosphate (R05135, EC 3.1.4.16). Catalysed by 2',3'-cyclic-nucleotide 2'-phosphodiesterase: Q453_0369.
* (R)-Lipoate <=> Lipoyl-AMP. ATP + (R)-Lipoate <=> Diphosphate + Lipoyl-AMP (R07770, EC 6.3.1.20). Catalysed by lipoate---protein ligase: lplA, Q453_0333.
* (R)-Lipoate <=> Enzyme N6-(lipoyl)lysine. ATP + (R)-Lipoate + [Lipoyl-carrier protein]-L-lysine <=> Protein N6-(lipoyl)lysine + AMP + Diphosphate (R11143, EC 6.3.1.20). Catalysed by lipoate---protein ligase: lplA, Q453_0333.
* Isomaltose <=> D-Glucose. Isomaltose + H2O <=> alpha-D-Glucose + D-Glucose (R01718, EC 3.2.1.10). Catalysed by oligo-1,6-glucosidase: malL.
* Acyl-[acyl-carrier protein] <=> Acyl phosphate. Acyl-[acyl-carrier protein] + Orthophosphate <=> Acyl phosphate + Acyl-carrier protein (R12240, EC 2.3.1.274). Catalysed by phosphate acyltransferase: plsX (Q453_0564).
* (R)-Lipoate <=> Lipoylprotein. ATP + (R)-Lipoate + Glycine cleavage system H <=> Lipoylprotein + AMP + Diphosphate (R12433, EC 6.3.1.20). Catalysed by lipoate---protein ligase: lplA, Q453_0333.
* Dihydrolipoate <=> Dihydrolipoyl-AMP. ATP + Dihydrolipoate <=> Dihydrolipoyl-AMP + Diphosphate (R12434). Catalysed by lipoate---protein ligase: lplA, Q453_0333.

## Other genes on the map
* atpB (Q453_0402): F-type H+-transporting ATPase subunit a [K02108]
* atpF (Q453_0400): F-type H+-transporting ATPase subunit b [K02109]
* atpE (Q453_0401): F-type H+-transporting ATPase subunit c [K02110]
* atpH (Q453_0399): F-type H+-transporting ATPase subunit delta [K02113]
* atpC (Q453_0395): F-type H+-transporting ATPase subunit epsilon [K02114]
* atpG (Q453_0397): F-type H+-transporting ATPase subunit gamma [K02115]
* nagB (Q453_0666): glucosamine-6-phosphate deaminase [K02564; EC 3.5.99.6]

## Modules complete in this genome
* Glycolysis, core module involving three-carbon compounds (M00002)
* PRPP biosynthesis, ribose-5P => PRPP (M00005)
* Glycolysis (Embden-Meyerhof pathway), glucose => pyruvate (M00001)
* F-type ATPase, prokaryotes and chloroplasts (M00157)
* Phosphate acetyltransferase-acetate kinase pathway, acetyl-CoA => acetate (M00579)
* Pyruvate oxidation, pyruvate => acetyl-CoA (M00307)
